# Biosynthesis of cofactors - Tsukamurella tyrosinosolvens (part 2 of 2)
KEGG pathway tsm01240
Organism: Tsukamurella tyrosinosolvens (Prokaryotes > Bacteria > Actinomycetota > Tsukamurella)
The steps and any description are KEGG's general ones. This genome's genes are matched to them by orthology.

Menaquinone biosynthesis, chorismate (+ polyprenyl-PP) => menaquinol (module M00116, partly present):
(4) (1R,6R)-6-Hydroxy-2-succinylcyclohexa-2,4-diene-1-carboxylate => 2-Succinylbenzoate. 2-Succinylbenzoate + H2O <=> (1R,6R)-6-Hydroxy-2-succinylcyclohexa-2,4-diene-1-carboxylate (R04031, EC 4.2.1.113). Catalysed by o-succinylbenzoate synthase: ASU32_03685.
(5) 2-Succinylbenzoate => 2-Succinylbenzoyl-CoA. ATP + 2-Succinylbenzoate + CoA <=> AMP + Diphosphate + 2-Succinylbenzoyl-CoA (R04030, EC 6.2.1.26). Catalysed by o-succinylbenzoate---CoA ligase: ASU32_03620.
(6) 2-Succinylbenzoyl-CoA => 1,4-Dihydroxy-2-naphthoyl-CoA. 2-Succinylbenzoyl-CoA <=> 1,4-Dihydroxy-2-naphthoyl-CoA + H2O (R07263, EC 4.1.3.36). Catalysed by naphthoate synthase: ASU32_03680.
(7) 1,4-Dihydroxy-2-naphthoyl-CoA => 1,4-Dihydroxy-2-naphthoate. 1,4-Dihydroxy-2-naphthoyl-CoA + H2O <=> 1,4-Dihydroxy-2-naphthoate + CoA (R07262, EC 3.1.2.28). Catalysed by 1,4-dihydroxy-2-naphthoyl-CoA hydrolase: ASU32_12555.
(8) 1,4-Dihydroxy-2-naphthoate + all-trans-Polyprenyl diphosphate => Demethylmenaquinol. all-trans-Polyprenyl diphosphate + 1,4-Dihydroxy-2-naphthoate <=> Demethylmenaquinol + Diphosphate + CO2 (R10757, EC 2.5.1.74). Catalysed by 1,4-dihydroxy-2-naphthoate polyprenyltransferase: ASU32_03605.
(9) Demethylmenaquinol => Menaquinol. Demethylmenaquinol + S-Adenosyl-L-methionine <=> Menaquinol + S-Adenosyl-L-homocysteine (R09736, EC 2.1.1.163). Catalysed by demethylmenaquinone methyltransferase / 2-methoxy-6-polyprenyl-1,4-benzoquinol methylase: ASU32_03755.

Cobalamin biosynthesis, cobyrinate a,c-diamide => cobalamin (module M00122, partly present):
(1) Cob(II)yrinate a,c diamide => Adenosyl cobyrinate a,c diamide. 2 ATP + 2 Cob(II)yrinate a,c diamide + [Reduced NADPH---hemoprotein reductase] <=> 2 Triphosphate + 2 Adenosyl cobyrinate a,c diamide + [Oxidized NADPH---hemoprotein reductase] (R12184, EC 2.5.1.17). Catalysed by cob(I)alamin adenosyltransferase: ASU32_07095; cob(I)alamin adenosyltransferase: ASU32_09215.
(2) Adenosyl cobyrinate a,c diamide => Adenosyl cobyrinate hexaamide. Adenosyl cobyrinate a,c diamide + 4 L-Glutamine + 4 ATP + 4 H2O <=> Adenosyl cobyrinate hexaamide + 4 L-Glutamate + 4 Orthophosphate + 4 ADP (R05225, EC 6.3.5.10). Catalysed by adenosylcobyric acid synthase: ASU32_09180.
(3) Adenosyl cobyrinate hexaamide => Adenosyl cobinamide. ATP + Adenosyl cobyrinate hexaamide + (R)-1-Aminopropan-2-ol <=> ADP + Orthophosphate + Adenosyl cobinamide (R07302, EC 6.3.1.10). Catalysed by adenosylcobinamide-phosphate synthase: ASU32_15130.
(4) Adenosyl cobinamide => Adenosyl cobinamide phosphate. Reaction R05221 or R06558. No gene is listed for this step.
* Alternative to steps 3-4: Adenosyl cobyrinate hexaamide => Adenosyl cobinamide phosphate. Adenosyl cobyrinate hexaamide + D-1-Aminopropan-2-ol O-phosphate + ATP <=> Adenosyl cobinamide phosphate + ADP + Orthophosphate (R06529, EC 6.3.1.10). Catalysed by adenosylcobinamide-phosphate synthase: ASU32_15130.
(5) Adenosyl cobinamide phosphate => Adenosine-GDP-cobinamide. Reaction R05222. No gene is listed for this step.
(6) New starting compound: Dimethylbenzimidazole => N1-(5-Phospho-alpha-D-ribosyl)-5,6-dimethylbenzimidazole. Nicotinate D-ribonucleotide + Dimethylbenzimidazole <=> Nicotinate + N1-(5-Phospho-alpha-D-ribosyl)-5,6-dimethylbenzimidazole + H+ (R04148, EC 2.4.2.21). Catalysed by nicotinate-nucleotide--dimethylbenzimidazole phosphoribosyltransferase: ASU32_14875.
(7) N1-(5-Phospho-alpha-D-ribosyl)-5,6-dimethylbenzimidazole => alpha-Ribazole. N1-(5-Phospho-alpha-D-ribosyl)-5,6-dimethylbenzimidazole + H2O <=> alpha-Ribazole + Orthophosphate (R04594, EC 3.1.3.73). Catalysed by alpha-ribazole phosphatase: ASU32_15100.
(8) Adenosine-GDP-cobinamide + alpha-Ribazole => Cobamide coenzyme. Cobamide coenzyme + GMP <=> Adenosine-GDP-cobinamide + alpha-Ribazole (R05223, EC 2.7.8.26). Catalysed by adenosylcobinamide-GDP ribazoletransferase: ASU32_14880.

De novo pyrimidine biosynthesis, glutamine (+ PRPP) => UMP (module M00051, partly present):
(1) L-Glutamine => Carbamoyl phosphate. 2 ATP + L-Glutamine + HCO3- + H2O <=> 2 ADP + Orthophosphate + L-Glutamate + Carbamoyl phosphate (R00575, EC 6.3.5.5). Catalysed by carbamoyl-phosphate synthase large subunit: carB (ASU32_14285); carbamoyl-phosphate synthase small subunit: ASU32_14290.
(2) Carbamoyl phosphate => N-Carbamoyl-L-aspartate. Carbamoyl phosphate + L-Aspartate <=> Orthophosphate + N-Carbamoyl-L-aspartate (R01397, EC 2.1.3.2). Catalysed by aspartate carbamoyltransferase catalytic subunit: ASU32_14305.
(3) N-Carbamoyl-L-aspartate => (S)-Dihydroorotate. (S)-Dihydroorotate + H2O <=> N-Carbamoyl-L-aspartate (R01993, EC 3.5.2.3). Catalysed by dihydroorotase: pyrC (ASU32_14300).
(4) (S)-Dihydroorotate => Orotate. (S)-Dihydroorotate + Quinone <=> Orotate + Hydroquinone (R01868, EC 1.3.5.2). Catalysed by dihydroorotate dehydrogenase: ASU32_11605.
(5) Orotate + 5-Phospho-alpha-D-ribose 1-diphosphate => Orotidine 5'-phosphate. Orotidine 5'-phosphate + Diphosphate <=> Orotate + 5-Phospho-alpha-D-ribose 1-diphosphate (R01870, EC 2.4.2.10). Catalysed by orotate phosphoribosyltransferase: ASU32_02680.
(6) Orotidine 5'-phosphate => UMP. Orotidine 5'-phosphate <=> UMP + CO2 (R00965, EC 4.1.1.23). Catalysed by orotidine-5'-phosphate decarboxylase: ASU32_14280.

Thiamine biosynthesis, prokaryotes, AIR (+ DXP/glycine) => TMP/TPP (module M00895, partly present):
(1) Sulfur-carrier protein => Adenylyl-[sulfur-carrier protein]. Reaction R07459. No gene is listed for this step.
(2) Adenylyl-[sulfur-carrier protein] => Thiocarboxy-[sulfur-carrier protein]. Reaction R07461. No gene is listed for this step.
(3) New starting compound: Glycine => Iminoglycine. Glycine + Oxygen <=> Iminoglycine + Hydrogen peroxide (R07463, EC 1.4.3.19). Catalysed by glycine oxidase: ASU32_21380.
(4) 1-Deoxy-D-xylulose 5-phosphate + Iminoglycine + Thiocarboxy-[sulfur-carrier protein] => 2-[(2R,5Z)-2-Carboxy-4-methylthiazol-5(2H)-ylidene]ethyl phosphate. 1-Deoxy-D-xylulose 5-phosphate + Iminoglycine + Thiocarboxy-[sulfur-carrier protein] <=> 2-[(2R,5Z)-2-Carboxy-4-methylthiazol-5(2H)-ylidene]ethyl phosphate + Sulfur-carrier protein + 2 H2O (R10247, EC 2.8.1.10). Catalysed by thiazole synthase: thiG (ASU32_21370).
(5) 2-[(2R,5Z)-2-Carboxy-4-methylthiazol-5(2H)-ylidene]ethyl phosphate => 2-(2-Carboxy-4-methylthiazol-5-yl)ethyl phosphate. Reaction R09977. No gene is listed for this step.
(6) New starting compound: Aminoimidazole ribotide => 4-Amino-2-methyl-5-(phosphooxymethyl)pyrimidine. Aminoimidazole ribotide + S-Adenosyl-L-methionine <=> 4-Amino-2-methyl-5-(phosphooxymethyl)pyrimidine + 5'-Deoxyadenosine + L-Methionine + Formate + CO (R03472, EC 4.1.99.17). Catalysed by phosphomethylpyrimidine synthase: ASU32_21305.
(7) 4-Amino-2-methyl-5-(phosphooxymethyl)pyrimidine => 4-Amino-5-hydroxymethyl-2-methylpyrimidine diphosphate. ATP + 4-Amino-2-methyl-5-(phosphooxymethyl)pyrimidine <=> ADP + 4-Amino-5-hydroxymethyl-2-methylpyrimidine diphosphate (R04509, EC 2.7.4.7). Catalysed by hydroxymethylpyrimidine/phosphomethylpyrimidine kinase: ASU32_21310, ASU32_21320.
(8) 4-Amino-5-hydroxymethyl-2-methylpyrimidine diphosphate + 2-(2-Carboxy-4-methylthiazol-5-yl)ethyl phosphate => Thiamin monophosphate. 4-Amino-5-hydroxymethyl-2-methylpyrimidine diphosphate + 2-(2-Carboxy-4-methylthiazol-5-yl)ethyl phosphate <=> Thiamin monophosphate + Diphosphate + CO2 (R10712, EC 2.5.1.3). Catalysed by thiamine-phosphate pyrophosphorylase: ASU32_21385.
(9) Thiamin monophosphate => Thiamin diphosphate. ATP + Thiamin monophosphate <=> ADP + Thiamin diphosphate (R00617, EC 2.7.4.16). Catalysed by thiamine-monophosphate kinase: ASU32_15825.

Molybdenum cofactor biosynthesis, GTP => molybdenum cofactor (module M00880, partly present):
(1) GTP => (8S)-3',8-Cyclo-7,8-dihydroguanosine 5'-triphosphate. GTP + S-Adenosyl-L-methionine + Reduced acceptor <=> (8S)-3',8-Cyclo-7,8-dihydroguanosine 5'-triphosphate + 5'-Deoxyadenosine + L-Methionine + Acceptor (R09394, EC 4.1.99.22). Catalysed by GTP 3',8-cyclase: ASU32_04420.
(2) (8S)-3',8-Cyclo-7,8-dihydroguanosine 5'-triphosphate => Precursor Z. (8S)-3',8-Cyclo-7,8-dihydroguanosine 5'-triphosphate + H2O <=> Precursor Z + Diphosphate (R11372, EC 4.6.1.17). Catalysed by cyclic pyranopterin monophosphate synthase: ASU32_04390.
(3) Precursor Z => Molybdopterin. Precursor Z + 2 Thiocarboxy-[sulfur-carrier protein] <=> Molybdopterin + 2 Sulfur-carrier protein (R09395, EC 2.8.1.12). Catalysed by molybdopterin synthase catalytic subunit: ASU32_04400.
(4) Molybdopterin => Adenylated molybdopterin. Reaction R09726. No gene is listed for this step.
(5) Adenylated molybdopterin => Molybdoenzyme molybdenum cofactor. Adenylated molybdopterin + Molybdate <=> Molybdoenzyme molybdenum cofactor + AMP + H2O (R09735, EC 2.10.1.1). Catalysed by molybdopterin molybdotransferase: ASU32_05130, ASU32_07840, ASU32_21155.

C1-unit interconversion, prokaryotes (module M00140, partly present):
(1) Tetrahydrofolate => 5,10-Methylenetetrahydrofolate. 5,10-Methylenetetrahydrofolate + Glycine + H2O <=> Tetrahydrofolate + L-Serine (R00945, EC 2.1.2.1). Catalysed by glycine hydroxymethyltransferase: ASU32_05875.
(2) 5,10-Methylenetetrahydrofolate <=> 5,10-Methenyltetrahydrofolate. 5,10-Methylenetetrahydrofolate + NADP+ <=> 5,10-Methenyltetrahydrofolate + NADPH (R01220, EC 1.5.1.5). Catalysed by methylenetetrahydrofolate dehydrogenase (NADP+) / methenyltetrahydrofolate cyclohydrolase: ASU32_18340.
(3) 5,10-Methenyltetrahydrofolate <=> 10-Formyltetrahydrofolate. 5,10-Methenyltetrahydrofolate + H2O <=> 10-Formyltetrahydrofolate + H+ (R01655, EC 3.5.4.9). Catalysed by methylenetetrahydrofolate dehydrogenase (NADP+) / methenyltetrahydrofolate cyclohydrolase: ASU32_18340.
(4) 10-Formyltetrahydrofolate => Tetrahydrofolate. Reaction R00943. No gene is listed for this step.

Further reactions:
* Cobalt-sirohydrochlorin => Cobalt-factor III. Cobalt-sirohydrochlorin + S-Adenosyl-L-methionine <=> Cobalt-factor III + S-Adenosyl-L-homocysteine (R05808, EC 2.1.1.151). Catalysed by precorrin-2 C20-methyltransferase / precorrin-3B C17-methyltransferase: ASU32_11920.
* Cobalt-precorrin 4 => Cobalt-precorrin 5A. Cobalt-precorrin 4 + S-Adenosyl-L-methionine <=> Cobalt-precorrin 5A + S-Adenosyl-L-homocysteine (R05810, EC 2.1.1.271). Catalysed by precorrin-4/cobalt-precorrin-4 C11-methyltransferase: ASU32_11875.
* Cobalt-precorrin 6 => Cobalt-dihydro-precorrin 6. Cobalt-precorrin 6 + NADH + H+ <=> Cobalt-dihydro-precorrin 6 + NAD+ (R05812, EC 1.3.1.106). Catalysed by precorrin-6A/cobalt-precorrin-6A reductase: ASU32_11880.
* Cobalt-dihydro-precorrin 6 => Cobalt-precorrin 7. Cobalt-dihydro-precorrin 6 + S-Adenosyl-L-methionine <=> Cobalt-precorrin 7 + S-Adenosyl-L-homocysteine + CO2 (R07774, EC 2.1.1.196). Catalysed by precorrin-6B C5,15-methyltransferase / cobalt-precorrin-6B C5,C15-methyltransferase: ASU32_11870.
* Cobalt-precorrin 7 => Cobalt-precorrin 8. Cobalt-precorrin 7 + S-Adenosyl-L-methionine <=> Cobalt-precorrin 8 + S-Adenosyl-L-homocysteine (R07775, EC 2.1.1.289). Catalysed by precorrin-6B C5,15-methyltransferase / cobalt-precorrin-6B C5,C15-methyltransferase: ASU32_11870.
* Cobalt-precorrin 8 <=> Cobyrinate (R05814, EC 5.4.99.60). Catalysed by precorrin-8X/cobalt-precorrin-8 methylmutase: cobH.
* Cobyrinate => Cob(II)yrinate a,c diamide. Cobyrinate + 2 L-Glutamine + 2 ATP + 2 H2O <=> Cob(II)yrinate a,c diamide + 2 L-Glutamate + 2 ADP + 2 Orthophosphate (R05815, EC 6.3.5.11). Catalysed by cobyrinic acid a,c-diamide synthase: ASU32_09220.
* 3-Ketoglutaryl-[acp] methyl ester => 3-Hydroxyglutaryl-[acp] methyl ester. 3-Ketoglutaryl-[acp] methyl ester + NADPH + H+ <=> 3-Hydroxyglutaryl-[acp] methyl ester + NADP+ (R10116, EC 1.1.1.100). Catalysed by 3-oxoacyl-[acyl-carrier protein] reductase: ASU32_02130, ASU32_02315, ASU32_09385, ASU32_09995, ASU32_21845.
* 3-Ketopimeloyl-[acp] methyl ester => 3-Hydroxypimeloyl-[acp] methyl ester. 3-Ketopimeloyl-[acp] methyl ester + NADPH + H+ <=> 3-Hydroxypimeloyl-[acp] methyl ester + NADP+ (R10120, EC 1.1.1.100). Catalysed by 3-oxoacyl-[acyl-carrier protein] reductase: ASU32_02130, ASU32_02315, ASU32_09385, ASU32_09995, ASU32_21845.
* 2-Methoxy-6-all-trans-polyprenyl-1,4-benzoquinol => 5-Methoxy-2-methyl-3-(all-trans-polyprenyl)benzene-1,4-diol. S-Adenosyl-L-methionine + 2-Methoxy-6-all-trans-polyprenyl-1,4-benzoquinol <=> S-Adenosyl-L-homocysteine + 5-Methoxy-2-methyl-3-(all-trans-polyprenyl)benzene-1,4-diol (R09737, EC 2.1.1.201). Catalysed by demethylmenaquinone methyltransferase / 2-methoxy-6-polyprenyl-1,4-benzoquinol methylase: ASU32_03755.
* D-Fructose 6-phosphate => D-Mannose 6-phosphate. D-Mannose 6-phosphate <=> D-Fructose 6-phosphate (R00772, EC 5.3.1.8). Catalysed by mannose-6-phosphate isomerase: ASU32_06695.
* D-Mannose 1-phosphate => GDP-mannose. GTP + D-Mannose 1-phosphate <=> Diphosphate + GDP-mannose (R00885, EC 2.7.7.13). Catalysed by mannose-1-phosphate guanylyltransferase: ASU32_17760.
* D-Glucose 1-phosphate => UDP-glucose. UTP + D-Glucose 1-phosphate <=> Diphosphate + UDP-glucose (R00289, EC 2.7.7.9). Catalysed by UTP--glucose-1-phosphate uridylyltransferase: ASU32_05125.
* UDP-glucose => UDP-glucuronate. UDP-glucose + H2O + 2 NAD+ <=> UDP-glucuronate + 2 NADH + 2 H+ (R00286, EC 1.1.1.22). Catalysed by UDPglucose 6-dehydrogenase: ASU32_17010.
* 2-Oxo-3-hydroxy-4-phosphobutanoate <=> O-Phospho-4-hydroxy-L-threonine. O-Phospho-4-hydroxy-L-threonine + 2-Oxoglutarate <=> 2-Oxo-3-hydroxy-4-phosphobutanoate + L-Glutamate (R05085, EC 2.6.1.52). Catalysed by phosphoserine aminotransferase: ASU32_04510.
* Pyridoxine phosphate => Pyridoxal phosphate. Pyridoxine phosphate + Oxygen <=> Hydrogen peroxide + Pyridoxal phosphate (R00278, EC 1.4.3.5). Catalysed by pyridoxamine 5'-phosphate oxidase: ASU32_04520.
* Thiamin monophosphate => Thiamine. Thiamin monophosphate + H2O <=> Thiamine + Orthophosphate (R02135, EC 3.1.3.1). Catalysed by alkaline phosphatase: ASU32_22690.
* (2S)-2-Phospholactate => (2S)-Lactyl-2-diphospho-5'-guanosine. (2S)-2-Phospholactate + GTP <=> (2S)-Lactyl-2-diphospho-5'-guanosine + Diphosphate (R09397, EC 2.7.7.68). Catalysed by 2-phospho-L-lactate/phosphoenolpyruvate guanylyltransferase: ASU32_15845.
* (2S)-Lactyl-2-diphospho-5'-guanosine + 7,8-Didemethyl-8-hydroxy-5-deazariboflavin => Coenzyme F420-0. 7,8-Didemethyl-8-hydroxy-5-deazariboflavin + (2S)-Lactyl-2-diphospho-5'-guanosine <=> Coenzyme F420-0 + GMP (R09398, EC 2.7.8.28). Catalysed by LPPG:FO 2-phospho-L-lactate transferase: ASU32_06665.
* 3-Aminopropanal => beta-Alanine. 3-Aminopropanal + NAD+ + H2O <=> beta-Alanine + NADH + H+ (R00904, EC 1.2.1.3). Catalysed by aldehyde dehydrogenase (NAD+): ASU32_19285, ASU32_21110.
* 8-Amino-7-(carboxyamino)nonanoate => Dethiobiotin. 8-Amino-7-(carboxyamino)nonanoate + ATP <=> Dethiobiotin + ADP + Orthophosphate (R12934, EC 6.3.3.3). Catalysed by dethiobiotin synthetase: ASU32_10850.
* D-Ribose 5-phosphate + D-Glyceraldehyde 3-phosphate + L-Glutamine => Pyridoxal phosphate. D-Ribose 5-phosphate + D-Glyceraldehyde 3-phosphate + L-Glutamine <=> Pyridoxal phosphate + L-Glutamate + 3 H2O + Orthophosphate (R10089, EC 4.3.3.6). Catalysed by pyridoxal 5'-phosphate synthase pdxS subunit: ASU32_10435; pyridoxal 5'-phosphate synthase pdxT subunit: ASU32_10455.
* Chorismate => 4-Amino-4-deoxychorismate. Chorismate + L-Glutamine <=> 4-Amino-4-deoxychorismate + L-Glutamate (R01716, EC 2.6.1.85). Catalysed by para-aminobenzoate synthetase component II: ASU32_00130; para-aminobenzoate synthetase component I: ASU32_05305.
* 4-Amino-4-deoxychorismate => 4-Aminobenzoate. 4-Amino-4-deoxychorismate <=> 4-Aminobenzoate + Pyruvate (R05553, EC 4.1.3.38). Catalysed by 4-amino-4-deoxychorismate lyase: ASU32_20365.
* Phylloquinone => Phylloquinol. Phylloquinone + NADH + H+ <=> Phylloquinol + NAD+ (R03816, EC 1.6.5.2). Catalysed by NAD(P)H dehydrogenase (quinone): ASU32_06200, ASU32_12750.
* Heme => Heme O. Heme + H2O + trans,trans-Farnesyl diphosphate <=> Heme O + Diphosphate (R07411, EC 2.5.1.141). Catalysed by heme o synthase: ASU32_13925.
* Heme O => Heme A. Heme O + H2O + 2 Acceptor <=> Heme A + 2 Reduced acceptor (R07412, EC 1.17.99.9). Catalysed by heme a synthase: ASU32_13895.
* GTP => 7,8-Dihydroneopterin 3'-triphosphate. GTP + H2O <=> 7,8-Dihydroneopterin 3'-triphosphate + Formate (R00424, EC 3.5.4.16). Catalysed by GTP cyclohydrolase IA: ASU32_02940.
* 4-Methyl-5-(2-phosphooxyethyl)thiazole + 4-Amino-5-hydroxymethyl-2-methylpyrimidine diphosphate => Thiamin monophosphate. 4-Amino-5-hydroxymethyl-2-methylpyrimidine diphosphate + 4-Methyl-5-(2-phosphooxyethyl)thiazole <=> Diphosphate + Thiamin monophosphate (R03223, EC 2.5.1.3). Catalysed by thiamine-phosphate pyrophosphorylase: ASU32_21385.
* Menaquinone => Menaquinol. Menaquinone + H+ + NADH <=> Menaquinol + NAD+ (R02964, EC 1.6.5.2). Catalysed by NAD(P)H dehydrogenase (quinone): ASU32_06200, ASU32_12750.
* NAD+ => NADP+. ATP + NAD+ <=> ADP + NADP+ (R00104, EC 2.7.1.23). Catalysed by NAD+ kinase: ASU32_12865.
* Dihydrofolate <=> Folate. Dihydrofolate + NAD+ <=> Folate + NADH + H+ (R02235, EC 1.5.1.3). Catalysed by dihydrofolate reductase: ASU32_09545.
* Folate => Tetrahydrofolate. Tetrahydrofolate + 2 NAD+ <=> Folate + 2 NADH + 2 H+ (R00937, EC 1.5.1.3). Catalysed by dihydrofolate reductase: ASU32_09545.
* Tetrahydrofolate <=> THF-L-glutamate. ATP + Tetrahydrofolate + L-Glutamate <=> ADP + Orthophosphate + THF-L-glutamate (R00942, EC 6.3.2.17). Catalysed by dihydrofolate synthase / folylpolyglutamate synthase: ASU32_08305.
* Folate => Tetrahydrofolate. Tetrahydrofolate + 2 NADP+ <=> Folate + 2 NADPH + 2 H+ (R00940, EC 1.5.1.3). Catalysed by dihydrofolate reductase: ASU32_09545.
* Dihydrofolate <=> Folate. Dihydrofolate + NADP+ <=> Folate + NADPH + H+ (R02236, EC 1.5.1.3). Catalysed by dihydrofolate reductase: ASU32_09545.
* 4-Amino-5-hydroxymethyl-2-methylpyrimidine => 4-Amino-2-methyl-5-(phosphooxymethyl)pyrimidine. ATP + 4-Amino-5-hydroxymethyl-2-methylpyrimidine <=> ADP + 4-Amino-2-methyl-5-(phosphooxymethyl)pyrimidine (R03471, EC 2.7.1.49). Catalysed by hydroxymethylpyrimidine/phosphomethylpyrimidine kinase: ASU32_21310, ASU32_21320.
* Enzyme N6-(dihydrolipoyl)lysine <=> Enzyme N6-(lipoyl)lysine. Enzyme N6-(dihydrolipoyl)lysine + NAD+ <=> Enzyme N6-(lipoyl)lysine + NADH + H+ (R07618, EC 1.8.1.4). Catalysed by dihydrolipoyl dehydrogenase: ASU32_20960.
* L-Methionine => S-Adenosyl-L-methionine. Orthophosphate + Diphosphate + S-Adenosyl-L-methionine <=> ATP + L-Methionine + H2O (R00177, EC 2.5.1.6). Catalysed by S-adenosylmethionine synthetase: ASU32_14245.
* Nicotinamide => Nicotinate. Nicotinamide + H2O <=> Nicotinate + Ammonia (R01268, EC 3.5.1.19). Catalysed by nicotinamidase/pyrazinamidase: ASU32_07315.
* Nicotinate => Nicotinate D-ribonucleotide. Nicotinate D-ribonucleotide + Diphosphate + ADP + Orthophosphate <=> Nicotinate + 5-Phospho-alpha-D-ribose 1-diphosphate + ATP + H2O + H+ (R01724, EC 6.3.4.21). Catalysed by nicotinate phosphoribosyltransferase: ASU32_07320.
* Cob(I)alamin => Cobamide coenzyme. ATP + Cob(I)alamin <=> Triphosphate + Cobamide coenzyme (R01492, EC 2.5.1.17). Catalysed by cob(I)alamin adenosyltransferase: ASU32_07095; cob(I)alamin adenosyltransferase: ASU32_09215.
* 3-(4-Hydroxyphenyl)pyruvate => Homogentisate. 3-(4-Hydroxyphenyl)pyruvate + Oxygen <=> Homogentisate + CO2 (R02521, EC 1.13.11.27). Catalysed by 4-hydroxyphenylpyruvate dioxygenase: ASU32_22490.
* L-Cysteine => [Enzyme]-S-sulfanylcysteine. [Enzyme]-cysteine + L-Cysteine <=> [Enzyme]-S-sulfanylcysteine + L-Alanine (R07460, EC 2.8.1.7). Catalysed by cysteine desulfurase: ASU32_16425.
* Reduced FMN => Dimethylbenzimidazole. Reduced FMN + Oxygen <=> Dimethylbenzimidazole + D-Erythrose 4-phosphate + H2O (R09083, EC 1.13.11.79). Catalysed by 5,6-dimethylbenzimidazole synthase: ASU32_00990.
* 7,8-Dihydrobiopterin => Tetrahydrobiopterin. Tetrahydrobiopterin + NADP+ <=> 7,8-Dihydrobiopterin + NADPH + H+ (R11765, EC 1.5.1.3). Catalysed by dihydrofolate reductase: ASU32_09545.
* THF-polyglutamate <=> THF-polyglutamate. ATP + THF-polyglutamate(n) + L-Glutamate <=> ADP + Orthophosphate + THF-polyglutamate(n+1) (R04241, EC 6.3.2.17). Catalysed by dihydrofolate synthase / folylpolyglutamate synthase: ASU32_08305.

Modules complete in this genome:
* Tetrahydrofolate biosynthesis, GTP => THF (M00126)
* Adenine ribonucleotide biosynthesis, IMP => ADP,ATP (M00049)
* Pyrimidine ribonucleotide biosynthesis, UMP => UDP/UTP,CDP/CTP (M00052)
* NAD biosynthesis, aspartate => quinolinate => NAD (M00115)
* Pantothenate biosynthesis, valine/L-aspartate => pantothenate (M00119)
* Coenzyme A biosynthesis, pantothenate => CoA (M00120)
* Biotin biosynthesis, pimeloyl-ACP/CoA => biotin (M00123)
* Siroheme biosynthesis, glutamyl-tRNA => siroheme (M00846)
* Lipoic acid biosynthesis, plants and bacteria, octanoyl-ACP => dihydrolipoyl-E2/H (M00881)
* Heme biosynthesis, bacteria, glutamyl-tRNA => coproporphyrin III => heme (M00926)
* Pyridoxal phosphate biosynthesis, R5P + glyceraldehyde-3P + glutamine => pyridoxal-P (M00916)
